One subsystem of Path2Models BMID000000140785, a genome-scale metabolic model of Methylotenera mobilis (strain JLW8 / ATCC BAA-1282 / DSM 17540): 2 reactions and 2 genes.
The model assigns no subsystems; reactions are grouped by the KEGG pathway of their KEGG reaction, so a group may be only a fragment of its pathway. Arrows are two-way because the pipeline did not curate directions.

1. benzene,NADH:oxygene 1,2-oxidoreductase, EC 1.14.12.3
   H(+) + NADH(2-) + benzene + dioxygen <=> cis-1,2-dihydrobenzene-1,2-diol + NAD(+)  (intracellular)
   Genes: Mmol_1123
   KEGG R03543

2. R03966, EC 5.3.2.-, 5.3.2.6
   (3E)-2-oxohex-3-enedioate <=> (3E)-2-oxohex-3-enedioate  (intracellular)
   Genes: Mmol_0773
   KEGG R03966

Subsystem: Benzoate degradation